# Metabolic pathways - Deinococcus ficus (part 4 of 8)
KEGG pathway dfc01100
Organism: Deinococcus ficus (Prokaryotes > Bacteria > Deinococcota > Deinococcus)
Genes are placed on KEGG's reference pathway by orthology. The organism may not use every step.

Methionine biosynthesis, aspartate => homoserine => methionine (module M00017, partly present)
Step 4: L-Homoserine <=> O-Succinyl-L-homoserine. Succinyl-CoA + L-Homoserine <=> CoA + O-Succinyl-L-homoserine (R01777, EC 2.3.1.46). Catalysed by homoserine O-acetyltransferase/O-succinyltransferase: DFI_04645, DFI_17380.
Step 5: O-Succinyl-L-homoserine <=> L-Cystathionine. Reaction R03260. No gene is listed for this step.
Step 6: From the product of step 3: L-Homoserine <=> O-Phospho-L-homoserine. Reaction R01771 (DFI_12235), as in step 4 of module M00018.
Step 7: O-Phospho-L-homoserine <=> L-Cystathionine. Reaction R13363. No gene is listed for this step.
Step 8: L-Cystathionine <=> L-Homocysteine. L-Cystathionine + H2O <=> L-Homocysteine + Ammonia + Pyruvate (R01286, EC 4.4.1.13). Catalysed by cysteine-S-conjugate beta-lyase: DFI_10830.
Step 9: L-Homocysteine <=> L-Methionine. 5-Methyltetrahydrofolate + L-Homocysteine <=> Tetrahydrofolate + L-Methionine (R00946, EC 2.1.1.13). Catalysed by 5-methyltetrahydrofolate--homocysteine methyltransferase: DFI_07780.

Pimeloyl-ACP biosynthesis, BioC-BioH pathway, malonyl-ACP => pimeloyl-ACP (module M00572, partly present)
Step 1: Malonyl-[acyl-carrier protein] <=> Malonyl-[acp] methyl ester. Reaction R09543. No gene is listed for this step.
Step 2: Malonyl-[acp] methyl ester <=> 3-Ketoglutaryl-[acp] methyl ester. Malonyl-[acp] methyl ester + Malonyl-[acyl-carrier protein] <=> 3-Ketoglutaryl-[acp] methyl ester + CO2 + Acyl-carrier protein (R10115, EC 2.3.1.179). Catalysed by 3-oxoacyl-[acyl-carrier-protein] synthase II: DFI_04170.
Step 3: 3-Ketoglutaryl-[acp] methyl ester <=> 3-Hydroxyglutaryl-[acp] methyl ester. 3-Ketoglutaryl-[acp] methyl ester + NADPH + H+ <=> 3-Hydroxyglutaryl-[acp] methyl ester + NADP+ (R10116, EC 1.1.1.100). Catalysed by 3-oxoacyl-[acyl-carrier protein] reductase: DFI_04160, DFI_06200, DFI_14495.
Step 4: 3-Hydroxyglutaryl-[acp] methyl ester <=> Enoylglutaryl-[acp] methyl ester. 3-Hydroxyglutaryl-[acp] methyl ester <=> Enoylglutaryl-[acp] methyl ester + H2O (R10117, EC 4.2.1.59). Catalysed by 3-hydroxyacyl-[acyl-carrier-protein] dehydratase: DFI_07480.
Step 5: Enoylglutaryl-[acp] methyl ester <=> Glutaryl-[acp] methyl ester. Enoylglutaryl-[acp] methyl ester + NADPH + H+ <=> Glutaryl-[acp] methyl ester + NADP+ (R10118, EC 1.3.1.10). Catalysed by enoyl-[acyl-carrier protein] reductase I: DFI_02885.
Step 6: Glutaryl-[acp] methyl ester <=> 3-Ketopimeloyl-[acp] methyl ester. Glutaryl-[acp] methyl ester + Malonyl-[acyl-carrier protein] <=> 3-Ketopimeloyl-[acp] methyl ester + CO2 + Acyl-carrier protein (R10119, EC 2.3.1.179). Catalysed by 3-oxoacyl-[acyl-carrier-protein] synthase II: DFI_04170.
Step 7: 3-Ketopimeloyl-[acp] methyl ester <=> 3-Hydroxypimeloyl-[acp] methyl ester. 3-Ketopimeloyl-[acp] methyl ester + NADPH + H+ <=> 3-Hydroxypimeloyl-[acp] methyl ester + NADP+ (R10120, EC 1.1.1.100). Catalysed by 3-oxoacyl-[acyl-carrier protein] reductase: DFI_04160, DFI_06200, DFI_14495.
Step 8: 3-Hydroxypimeloyl-[acp] methyl ester <=> Enoylpimeloyl-[acp] methyl ester. 3-Hydroxypimeloyl-[acp] methyl ester <=> Enoylpimeloyl-[acp] methyl ester + H2O (R10121, EC 4.2.1.59). Catalysed by 3-hydroxyacyl-[acyl-carrier-protein] dehydratase: DFI_07480.
Step 9: Enoylpimeloyl-[acp] methyl ester <=> Pimeloyl-[acyl-carrier protein] methyl ester. Enoylpimeloyl-[acp] methyl ester + NADPH + H+ <=> Pimeloyl-[acyl-carrier protein] methyl ester + NADP+ (R10122, EC 1.3.1.10). Catalysed by enoyl-[acyl-carrier protein] reductase I: DFI_02885.
Step 10: Pimeloyl-[acyl-carrier protein] methyl ester <=> Pimeloyl-[acyl-carrier protein]. Reaction R09725. No gene is listed for this step.

Phenylacetate degradation, phenylaxetate => acetyl-CoA/succinyl-CoA (module M00878, partly present)
Step 1: Phenylacetic acid <=> Phenylacetyl-CoA. ATP + Phenylacetic acid + CoA <=> AMP + Diphosphate + Phenylacetyl-CoA (R02539, EC 6.2.1.30). Catalysed by phenylacetate-CoA ligase: DFI_17160.
Step 2: Phenylacetyl-CoA <=> 2-(1,2-Epoxy-1,2-dihydrophenyl)acetyl-CoA. Phenylacetyl-CoA + Oxygen + NADPH + H+ <=> 2-(1,2-Epoxy-1,2-dihydrophenyl)acetyl-CoA + H2O + NADP+ (R09838, EC 1.14.13.149). Catalysed by ring-1,2-phenylacetyl-CoA epoxidase subunit PaaA: DFI_11585; ring-1,2-phenylacetyl-CoA epoxidase subunit PaaB: DFI_11580; ring-1,2-phenylacetyl-CoA epoxidase subunit PaaC: DFI_11575; ring-1,2-phenylacetyl-CoA epoxidase subunit PaaD: DFI_11570.
Step 3: 2-(1,2-Epoxy-1,2-dihydrophenyl)acetyl-CoA <=> 2-Oxepin-2(3H)-ylideneacetyl-CoA (R09837, EC 5.3.3.18). Catalysed by 2-(1,2-epoxy-1,2-dihydrophenyl)acetyl-CoA isomerase: DFI_10135.
Step 4: 2-Oxepin-2(3H)-ylideneacetyl-CoA <=> 3-Oxo-5,6-dehydrosuberyl-CoA semialdehyde. 2-Oxepin-2(3H)-ylideneacetyl-CoA + H2O <=> 3-Oxo-5,6-dehydrosuberyl-CoA semialdehyde (R09836, EC 3.3.2.12). Catalysed by oxepin-CoA hydrolase / 3-oxo-5,6-dehydrosuberyl-CoA semialdehyde dehydrogenase: DFI_11560.
Step 5: 3-Oxo-5,6-dehydrosuberyl-CoA semialdehyde <=> 3-Oxo-5,6-dehydrosuberyl-CoA. 3-Oxo-5,6-dehydrosuberyl-CoA semialdehyde + NADP+ + H2O <=> 3-Oxo-5,6-dehydrosuberyl-CoA + NADPH + H+ (R09820, EC 1.2.1.91). Catalysed by oxepin-CoA hydrolase / 3-oxo-5,6-dehydrosuberyl-CoA semialdehyde dehydrogenase: DFI_11560.
Step 6: 3-Oxo-5,6-dehydrosuberyl-CoA <=> 5-Carboxy-2-pentenoyl-CoA. 3-Oxo-5,6-dehydrosuberyl-CoA + CoA <=> 5-Carboxy-2-pentenoyl-CoA + Acetyl-CoA (R09839, EC 2.3.1.223). Catalysed by 2-(1,2-epoxy-1,2-dihydrophenyl)acetyl-CoA isomerase: DFI_10135.
Step 7: 5-Carboxy-2-pentenoyl-CoA <=> (3S)-3-Hydroxyadipyl-CoA. Reaction R06942. No gene is listed for this step.
Step 8: (3S)-3-Hydroxyadipyl-CoA <=> 3-Oxoadipyl-CoA. (3S)-3-Hydroxyadipyl-CoA + NAD+ <=> 3-Oxoadipyl-CoA + NADH + H+ (R06941, EC 1.1.1.157). Catalysed by 3-hydroxybutyryl-CoA dehydrogenase: DFI_12660.
Step 9: 3-Oxoadipyl-CoA <=> Succinyl-CoA. Succinyl-CoA + Acetyl-CoA <=> CoA + 3-Oxoadipyl-CoA (R00829, EC 2.3.1.16). Catalysed by acetyl-CoA acyltransferase: DFI_06325.

Heme biosynthesis, bacteria, glutamyl-tRNA => coproporphyrin III => heme (module M00926, partly present)
Step 1: L-Glutamyl-tRNA(Glu) <=> (S)-4-Amino-5-oxopentanoate. Reaction R04109 (DFI_03420), as in step 2 of module M00121.
Step 2: (S)-4-Amino-5-oxopentanoate <=> 5-Aminolevulinate. Reaction R02272 (DFI_09810), as in step 3 of module M00121.
Step 3: 5-Aminolevulinate <=> Porphobilinogen. Reaction R00036 (DFI_08850), as in step 4 of module M00121.
Step 4: Porphobilinogen <=> Hydroxymethylbilane. Reaction R00084 (DFI_12255), as in step 5 of module M00121.
Step 5: Hydroxymethylbilane <=> Uroporphyrinogen III. Reaction R03165 (DFI_03425, DFI_17090), as in step 6 of module M00121.
Step 6: Uroporphyrinogen III <=> Coproporphyrinogen III. Reaction R03197 (DFI_05570), as in step 7 of module M00121.
Step 7: Coproporphyrinogen III <=> Coproporphyrin III. Coproporphyrinogen III + 3 Oxygen <=> Coproporphyrin III + 3 Hydrogen peroxide (R04178, EC 1.3.3.15). Catalysed by protoporphyrinogen/coproporphyrinogen III oxidase: DFI_05560.
Step 8: Coproporphyrin III <=> Fe-coproporphyrin III. Fe-coproporphyrin III + 2 H+ <=> Coproporphyrin III + Fe2+ (R11329, EC 4.99.1.9). Catalysed by protoporphyrin/coproporphyrin ferrochelatase: DFI_05565.
Step 9: Fe-coproporphyrin III <=> Heme. Reaction R11522. No gene is listed for this step.

Leucine degradation, leucine => acetoacetate + acetyl-CoA (module M00036, partly present)
Step 1: L-Leucine <=> 4-Methyl-2-oxopentanoate. L-Leucine + 2-Oxoglutarate <=> 4-Methyl-2-oxopentanoate + L-Glutamate (R01090, EC 2.6.1.42). Catalysed by branched-chain amino acid aminotransferase: DFI_07960.
Step 2: 4-Methyl-2-oxopentanoate + Enzyme N6-(lipoyl)lysine => [Dihydrolipoyllysine-residue (2-methylpropanoyl)transferase] S-(3-methylbutanoyl)dihydrolipoyllysine. 4-Methyl-2-oxopentanoate + Thiamin diphosphate <=> 3-Methyl-1-hydroxybutyl-ThPP + CO2 (R07601, EC 1.2.4.4). Catalysed by 2-oxoisovalerate dehydrogenase E1 component subunit alpha: DFI_13665; 2-oxoisovalerate dehydrogenase E1 component subunit beta: DFI_13670. Then: 3-Methyl-1-hydroxybutyl-ThPP + Enzyme N6-(lipoyl)lysine <=> [Dihydrolipoyllysine-residue (2-methylpropanoyl)transferase] S-(3-methylbutanoyl)dihydrolipoyllysine + Thiamin diphosphate (R07602, EC 1.2.4.4). Catalysed by 2-oxoisovalerate dehydrogenase E1 component subunit alpha: DFI_13665; 2-oxoisovalerate dehydrogenase E1 component subunit beta: DFI_13670.
Step 3: [Dihydrolipoyllysine-residue (2-methylpropanoyl)transferase] S-(3-methylbutanoyl)dihydrolipoyllysine <=> 3-Methylbutanoyl-CoA + Enzyme N6-(dihydrolipoyl)lysine. 3-Methylbutanoyl-CoA + Enzyme N6-(dihydrolipoyl)lysine <=> CoA + [Dihydrolipoyllysine-residue (2-methylpropanoyl)transferase] S-(3-methylbutanoyl)dihydrolipoyllysine (R04097, EC 2.3.1.168). Catalysed by 2-oxoisovalerate dehydrogenase E2 component (dihydrolipoyl transacylase): DFI_13680.
Step 4: Enzyme N6-(dihydrolipoyl)lysine <=> Enzyme N6-(lipoyl)lysine. Reaction R07618 (DFI_02285, DFI_02445), as in step 6 of module M00009.
Step 5: From the product of step 3: 3-Methylbutanoyl-CoA <=> 3-Methylcrotonyl-CoA. 3-Methylbutanoyl-CoA + FAD <=> 3-Methylcrotonyl-CoA + FADH2 (R04095, EC 1.3.8.7). Catalysed by acyl-CoA dehydrogenase: DFI_07265.
Step 6: 3-Methylcrotonyl-CoA <=> 3-Methylglutaconyl-CoA. ATP + 3-Methylcrotonyl-CoA + HCO3- <=> ADP + Orthophosphate + 3-Methylglutaconyl-CoA (R04138, EC 6.4.1.4). Catalysed by 3-methylcrotonyl-CoA carboxylase beta subunit: DFI_10530.
Step 7: 3-Methylglutaconyl-CoA <=> (S)-3-Hydroxy-3-methylglutaryl-CoA. Reaction R02085. No gene is listed for this step.
Step 8: (S)-3-Hydroxy-3-methylglutaryl-CoA <=> Acetoacetate. Reaction R01360. No gene is listed for this step.

Shikimate pathway, phosphoenolpyruvate + erythrose-4P => chorismate (module M00022, partly present)
Step 1: Phosphoenolpyruvate + D-Erythrose 4-phosphate <=> 2-Dehydro-3-deoxy-D-arabino-heptonate 7-phosphate. Phosphoenolpyruvate + D-Erythrose 4-phosphate + H2O <=> 2-Dehydro-3-deoxy-D-arabino-heptonate 7-phosphate + Orthophosphate (R01826, EC 2.5.1.54). Catalysed by 3-deoxy-7-phosphoheptulonate synthase / chorismate mutase: DFI_04065.
Step 2: 2-Dehydro-3-deoxy-D-arabino-heptonate 7-phosphate <=> 3-Dehydroquinate. 2-Dehydro-3-deoxy-D-arabino-heptonate 7-phosphate <=> 3-Dehydroquinate + Orthophosphate (R03083, EC 4.2.3.4). Catalysed by 3-dehydroquinate synthase: DFI_09955.
Step 3: 3-Dehydroquinate <=> 3-Dehydroshikimate. 3-Dehydroquinate <=> 3-Dehydroshikimate + H2O (R03084, EC 4.2.1.10). Catalysed by 3-dehydroquinate dehydratase II: DFI_09960.
Step 4: 3-Dehydroshikimate <=> Shikimate. Reaction R02413. No gene is listed for this step.
Step 5: Shikimate <=> Shikimate 3-phosphate. ATP + Shikimate <=> ADP + Shikimate 3-phosphate (R02412, EC 2.7.1.71). Catalysed by shikimate kinase: DFI_09950.
Step 6: Shikimate 3-phosphate <=> 5-O-(1-Carboxyvinyl)-3-phosphoshikimate. Phosphoenolpyruvate + Shikimate 3-phosphate <=> Orthophosphate + 5-O-(1-Carboxyvinyl)-3-phosphoshikimate (R03460, EC 2.5.1.19). Catalysed by 3-phosphoshikimate 1-carboxyvinyltransferase: DFI_04510.
Step 7: 5-O-(1-Carboxyvinyl)-3-phosphoshikimate <=> Chorismate. 5-O-(1-Carboxyvinyl)-3-phosphoshikimate <=> Chorismate + Orthophosphate (R01714, EC 4.2.3.5). Catalysed by chorismate synthase: DFI_09945.

Formaldehyde assimilation, serine pathway (module M00346, partly present)
Step 1: Glycine <=> L-Serine. Reaction R00945 (glyA), as in step 1 of module M00140.
Step 2: L-Serine <=> Hydroxypyruvate. L-Serine + Glyoxylate <=> Hydroxypyruvate + Glycine (R00588, EC 2.6.1.45). Catalysed by alanine-glyoxylate transaminase / serine-glyoxylate transaminase / serine-pyruvate transaminase: DFI_06850.
Step 3: Hydroxypyruvate <=> D-Glycerate. Reaction R01388. No gene is listed for this step.
Step 4: D-Glycerate <=> 2-Phospho-D-glycerate. D-Glycerate + ATP <=> 2-Phospho-D-glycerate + ADP (R08572, EC 2.7.1.165). Catalysed by glycerate 2-kinase: DFI_04710.
Step 5: 2-Phospho-D-glycerate <=> Phosphoenolpyruvate. Reaction R00658 (DFI_00015), as in step 9 of module M00001.
Step 6: Phosphoenolpyruvate <=> Oxaloacetate. Reaction R00345 (DFI_09175), as in step 3 of module M00173.
Step 7: Oxaloacetate <=> (S)-Malate. Reaction R00342 (DFI_01060), as in step 10 of module M00009.
Step 8: (S)-Malate <=> L-Malyl-CoA. Reaction R01256. No gene is listed for this step.
Step 9: L-Malyl-CoA <=> Glyoxylate. Reaction R00473. No gene is listed for this step.
Step 10: Glyoxylate <=> Glycine. Reaction R00588 (DFI_06850), as in step 2 of module M00346.

De novo pyrimidine biosynthesis, glutamine (+ PRPP) => UMP (module M00051, partly present)
Step 1: L-Glutamine <=> Carbamoyl phosphate. 2 ATP + L-Glutamine + HCO3- + H2O <=> 2 ADP + Orthophosphate + L-Glutamate + Carbamoyl phosphate (R00575, EC 6.3.5.5). Catalysed by carbamoyl-phosphate synthase large subunit: carB (DFI_00640); carbamoyl-phosphate synthase small subunit: DFI_13430.
Step 2: Carbamoyl phosphate <=> N-Carbamoyl-L-aspartate. Carbamoyl phosphate + L-Aspartate <=> Orthophosphate + N-Carbamoyl-L-aspartate (R01397, EC 2.1.3.2). Catalysed by aspartate carbamoyltransferase catalytic subunit: DFI_09740.
Step 3: N-Carbamoyl-L-aspartate <=> (S)-Dihydroorotate. (S)-Dihydroorotate + H2O <=> N-Carbamoyl-L-aspartate (R01993, EC 3.5.2.3). Catalysed by dihydroorotase: DFI_09730.
Step 4: (S)-Dihydroorotate <=> Orotate. (S)-Dihydroorotate + Quinone <=> Orotate + Hydroquinone (R01868, EC 1.3.5.2). Catalysed by dihydroorotate dehydrogenase: DFI_03260.
Step 5: Orotate + 5-Phospho-alpha-D-ribose 1-diphosphate <=> Orotidine 5'-phosphate. Orotidine 5'-phosphate + Diphosphate <=> Orotate + 5-Phospho-alpha-D-ribose 1-diphosphate (R01870, EC 2.4.2.10). Catalysed by orotate phosphoribosyltransferase: DFI_04990.
Step 6: Orotidine 5'-phosphate <=> UMP. Orotidine 5'-phosphate <=> UMP + CO2 (R00965, EC 4.1.1.23). Catalysed by orotidine-5'-phosphate decarboxylase: DFI_09145.

Photorespiration (module M00532, partly present)
Step 1: D-Ribulose 1,5-bisphosphate <=> 2-Phosphoglycolate + 3-Phospho-D-glycerate. Reaction R03140. No gene is listed for this step.
Step 2: 2-Phosphoglycolate <=> Glycolate. Reaction R01334. No gene is listed for this step.
Step 3: Glycolate + Oxygen <=> Glyoxylate + Hydrogen peroxide (R00475, EC 1.1.3.15). Catalysed by glycolate dehydrogenase FAD-linked subunit: DFI_09395; glycolate dehydrogenase iron-sulfur subunit: DFI_09400.
Step 4: Hydrogen peroxide => Oxygen. 2 Hydrogen peroxide <=> Oxygen + 2 H2O (R00009, EC 1.11.1.6). Catalysed by catalase: DFI_04490.
Step 5: From the product of step 3: Glyoxylate + L-Glutamate <=> 2-Oxoglutarate + Glycine. Glycine + 2-Oxoglutarate <=> Glyoxylate + L-Glutamate (R00372, EC 2.6.1.44, 2.6.1.-). Catalysed by alanine-glyoxylate transaminase / serine-glyoxylate transaminase / serine-pyruvate transaminase: DFI_06850; 2-aminoadipate transaminase: DFI_02270.
  Alternative to step 5: Glyoxylate <=> Glycine. L-Alanine + Glyoxylate <=> Pyruvate + Glycine (R00369, EC 2.6.1.44, 2.6.1.-). Catalysed by alanine-glyoxylate transaminase / serine-glyoxylate transaminase / serine-pyruvate transaminase: DFI_06850; 2-aminoadipate transaminase: DFI_02270.
Step 6: Glycine <=> L-Serine. Reaction R00945 (glyA), as in step 1 of module M00140.
Step 7: L-Serine + Glyoxylate <=> Hydroxypyruvate + Glycine. Reaction R00588 (DFI_06850), as in step 2 of module M00346.
Step 8: Hydroxypyruvate <=> D-Glycerate. Reaction R01388 or R01392. No gene is listed for this step.
Step 9: D-Glycerate <=> 3-Phospho-D-glycerate. Reaction R01514. No gene is listed for this step.
Step 10: From the product of step 7: Glycine <=> Ammonia. Reaction R01221 (DFI_01505, DFI_02285, DFI_02445, DFI_01515, DFI_01510), as in step 4 of module M00621.

Arginine biosynthesis, glutamate => acetylcitrulline => arginine (module M00845, partly present)
Step 1: L-Glutamate <=> N-Acetyl-L-glutamate. Acetyl-CoA + L-Glutamate <=> CoA + N-Acetyl-L-glutamate (R00259, EC 2.3.1.1). Catalysed by amino-acid N-acetyltransferase: DFI_13440; glutamate N-acetyltransferase / amino-acid N-acetyltransferase: DFI_07240.
Step 2: N-Acetyl-L-glutamate <=> N-Acetyl-L-glutamate 5-phosphate. ATP + N-Acetyl-L-glutamate <=> ADP + N-Acetyl-L-glutamate 5-phosphate (R02649, EC 2.7.2.8). Catalysed by acetylglutamate kinase: DFI_12060.
Step 3: N-Acetyl-L-glutamate 5-phosphate <=> N-Acetyl-L-glutamate 5-semialdehyde. N-Acetyl-L-glutamate 5-semialdehyde + Orthophosphate + NADP+ <=> N-Acetyl-L-glutamate 5-phosphate + NADPH + H+ (R03443, EC 1.2.1.38). Catalysed by N-acetyl-gamma-glutamyl-phosphate reductase: DFI_06435.
Step 4: N-Acetyl-L-glutamate 5-semialdehyde <=> N-Acetylornithine. Reaction R02283. No gene is listed for this step.
Step 5: N-Acetylornithine + Carbamoyl phosphate <=> N-Acetyl-L-citrulline. Reaction R07245. No gene is listed for this step.
Step 6: N-Acetyl-L-citrulline <=> L-Citrulline. N-Acetyl-L-citrulline + H2O <=> Acetate + L-Citrulline (R09107, EC 3.5.1.16). Catalysed by acetylornithine deacetylase: DFI_16090.
Step 7: L-Citrulline + L-Aspartate <=> N-(L-Arginino)succinate. Reaction R01954 (DFI_13470), as in step 2 of module M00844.
Step 8: N-(L-Arginino)succinate <=> L-Arginine + Fumarate. Reaction R01086 (DFI_13450, DFI_15310), as in step 3 of module M00844.

NAD biosynthesis, tryptophan => quinolinate => NAD (module M00912, partly present)
Step 1: L-Tryptophan <=> L-Formylkynurenine. L-Tryptophan + Oxygen <=> L-Formylkynurenine (R00678, EC 1.13.11.11). Catalysed by tryptophan 2,3-dioxygenase: DFI_17715.
Step 2: L-Formylkynurenine <=> L-Kynurenine. L-Formylkynurenine + H2O <=> Formate + L-Kynurenine (R01959, EC 3.5.1.9). Catalysed by arylformamidase: DFI_08500.
Step 3: L-Kynurenine <=> 3-Hydroxy-L-kynurenine. Reaction R01960. No gene is listed for this step.
Step 4: 3-Hydroxy-L-kynurenine <=> 3-Hydroxyanthranilate. 3-Hydroxy-L-kynurenine + H2O <=> 3-Hydroxyanthranilate + L-Alanine (R02668, EC 3.7.1.3). Catalysed by kynureninase: DFI_17720.
Step 5: 3-Hydroxyanthranilate <=> 2-Amino-3-carboxymuconate semialdehyde. Reaction R02665. No gene is listed for this step.
Step 6: 2-Amino-3-carboxymuconate semialdehyde <=> Quinolinate. Quinolinate + H2O <=> 2-Amino-3-carboxymuconate semialdehyde (R04293). Non-enzymatic.
Step 7: Quinolinate <=> Nicotinate D-ribonucleotide. Nicotinate D-ribonucleotide + Diphosphate + CO2 <=> Quinolinate + 5-Phospho-alpha-D-ribose 1-diphosphate (R03348, EC 2.4.2.19). Catalysed by nicotinate-nucleotide pyrophosphorylase (carboxylating): DFI_00605.
Step 8: Nicotinate D-ribonucleotide <=> Deamino-NAD+. ATP + Nicotinate D-ribonucleotide <=> Diphosphate + Deamino-NAD+ (R03005, EC 2.7.7.1). Catalysed by HTH-type transcriptional regulator, transcriptional repressor of NAD biosynthesis genes: DFI_11545; bifunctional NMN adenylyltransferase/nudix hydrolase: DFI_06355, DFI_12590.
Step 9: Deamino-NAD+ <=> NAD+. ATP + Deamino-NAD+ + Ammonia <=> AMP + Diphosphate + NAD+ (R00189, EC 6.3.1.5). Catalysed by NAD+ synthase: DFI_06340.

Methylcitrate cycle (module M00982, partly present)
Step 1: Oxaloacetate + Propanoyl-CoA <=> 2-Methylcitrate. 2-Methylcitrate + CoA <=> Propanoyl-CoA + Oxaloacetate + H2O (R00931, EC 2.3.3.5). Catalysed by 2-methylcitrate synthase: DFI_03025.
Step 2: 2-Methylcitrate <=> 2-Methyl-trans-aconitate. Reaction R11263. No gene is listed for this step.
Step 3: 2-Methyl-trans-aconitate <=> (Z)-But-2-ene-1,2,3-tricarboxylate. Reaction R11264. No gene is listed for this step.
Step 4: (Z)-But-2-ene-1,2,3-tricarboxylate <=> (2S,3R)-3-Hydroxybutane-1,2,3-tricarboxylate. (2S,3R)-3-Hydroxybutane-1,2,3-tricarboxylate <=> (Z)-But-2-ene-1,2,3-tricarboxylate + H2O (R04425, EC 4.2.1.99). Catalysed by aconitate hydratase A / 2-methylisocitrate dehydratase: DFI_04820.
Step 5: (2S,3R)-3-Hydroxybutane-1,2,3-tricarboxylate <=> Succinate. (2S,3R)-3-Hydroxybutane-1,2,3-tricarboxylate <=> Pyruvate + Succinate (R00409, EC 4.1.3.30). Catalysed by isocitrate/methylisocitrate lyase: DFI_05370.
Step 6: Succinate <=> Fumarate. Reaction R02164 (DFI_08815, DFI_08820, DFI_08805, DFI_08810), as in step 8 of module M00009.
Step 7: Fumarate <=> (S)-Malate. Reaction R01082 (DFI_03065), as in step 9 of module M00009.
Step 8: (S)-Malate <=> Oxaloacetate. Reaction R00342 (DFI_01060), as in step 10 of module M00009.

Ornithine biosynthesis, glutamate => ornithine (module M00028, partly present)
Step 1: L-Glutamate <=> N-Acetyl-L-glutamate. Reaction R00259 (DFI_13440, DFI_07240), as in step 1 of module M00845.
Step 2: N-Acetyl-L-glutamate <=> N-Acetyl-L-glutamate 5-phosphate. Reaction R02649 (DFI_12060), as in step 2 of module M00845.
Step 3: N-Acetyl-L-glutamate 5-phosphate <=> N-Acetyl-L-glutamate 5-semialdehyde. Reaction R03443 (DFI_06435), as in step 3 of module M00845.
Step 4: N-Acetyl-L-glutamate 5-semialdehyde <=> N-Acetylornithine. Reaction R02283. No gene is listed for this step.
Step 5: N-Acetylornithine <=> L-Ornithine. N-Acetylornithine + H2O <=> Acetate + L-Ornithine (R00669, EC 3.5.1.16). Catalysed by acetylornithine deacetylase: DFI_16090. Alternatively: N-Acetylornithine + L-Glutamate <=> L-Ornithine + N-Acetyl-L-glutamate (R02282, EC 2.3.1.35). Catalysed by glutamate N-acetyltransferase / amino-acid N-acetyltransferase: DFI_07240.

NAD biosynthesis, aspartate => quinolinate => NAD (module M00115, partly present)
Step 1: L-Aspartate <=> Iminoaspartate. L-Aspartate + Oxygen <=> Iminoaspartate + Hydrogen peroxide (R00481, EC 1.4.3.16). Catalysed by L-aspartate oxidase: DFI_00610.
Step 2: Iminoaspartate <=> Quinolinate. Quinolinate + 2 H2O + Orthophosphate <=> Iminoaspartate + Glycerone phosphate (R04292, EC 2.5.1.72). Catalysed by quinolinate synthase: DFI_00600.
Step 3: Quinolinate <=> Nicotinate D-ribonucleotide. Reaction R03348 (DFI_00605), as in step 7 of module M00912.
Step 4: Nicotinate D-ribonucleotide <=> Deamino-NAD+. Reaction R03005 (DFI_11545, DFI_06355, DFI_12590), as in step 8 of module M00912.
Step 5: Deamino-NAD+ <=> NAD+. Reaction R00189 (DFI_06340), as in step 9 of module M00912.

Lysine biosynthesis, succinyl-DAP pathway, aspartate => lysine (module M00016, partly present)
Step 1: L-Aspartate <=> 4-Phospho-L-aspartate. Reaction R00480 (DFI_06940), as in step 1 of module M00018.
Step 2: 4-Phospho-L-aspartate <=> L-Aspartate 4-semialdehyde. Reaction R02291 (DFI_09420), as in step 2 of module M00018.
Step 3: L-Aspartate 4-semialdehyde <=> (2S,4S)-4-Hydroxy-2,3,4,5-tetrahydrodipicolinate. L-Aspartate 4-semialdehyde + Pyruvate <=> (2S,4S)-4-Hydroxy-2,3,4,5-tetrahydrodipicolinate + H2O (R10147, EC 4.3.3.7). Catalysed by 4-hydroxy-tetrahydrodipicolinate synthase: DFI_16030, DFI_16260.
Step 4: (2S,4S)-4-Hydroxy-2,3,4,5-tetrahydrodipicolinate <=> 2,3,4,5-Tetrahydrodipicolinate. Reaction R04198 or R04199. No gene is listed for this step.
Step 5: 2,3,4,5-Tetrahydrodipicolinate <=> N-Succinyl-2-L-amino-6-oxoheptanedioate. Reaction R04365. No gene is listed for this step.
Step 6: N-Succinyl-2-L-amino-6-oxoheptanedioate <=> N-Succinyl-LL-2,6-diaminoheptanedioate. N-Succinyl-LL-2,6-diaminoheptanedioate + 2-Oxoglutarate <=> N-Succinyl-2-L-amino-6-oxoheptanedioate + L-Glutamate (R04475, EC 2.6.1.17). Catalysed by N-succinyldiaminopimelate aminotransferase: DFI_13485.
Step 7: N-Succinyl-LL-2,6-diaminoheptanedioate <=> LL-2,6-Diaminoheptanedioate. Reaction R02734. No gene is listed for this step.
Step 8: LL-2,6-Diaminoheptanedioate <=> meso-2,6-Diaminoheptanedioate. Reaction R02735. No gene is listed for this step.
Step 9: meso-2,6-Diaminoheptanedioate <=> L-Lysine. meso-2,6-Diaminoheptanedioate <=> L-Lysine + CO2 (R00451, EC 4.1.1.20). Catalysed by diaminopimelate decarboxylase: DFI_04265.

Pyrimidine deoxyribonucleotide biosynthesis, UDP => dTTP (module M00938, partly present)
Step 1: UDP <=> dUDP. Reaction R02018 (DFI_13290, DFI_16675, DFI_18525, DFI_16670), as in step 7 of module M00053.
Step 2: dUDP <=> dUTP. Reaction R02331 (DFI_04755), as in step 8 of module M00053.
Step 3: dUTP <=> dUMP. Reaction R02100. No gene is listed for this step.
Step 4: dUMP <=> dTMP. dUMP + 5,10-Methylenetetrahydrofolate <=> Dihydrofolate + dTMP (R02101, EC 2.1.1.45). Catalysed by thymidylate synthase: DFI_01915.
Step 5: dTMP <=> dTDP. ATP + dTMP <=> ADP + dTDP (R02094, EC 2.7.4.9). Catalysed by dTMP kinase: DFI_05840.
Step 6: dTDP <=> dTTP. ATP + dTDP <=> ADP + dTTP (R02093, EC 2.7.4.6). Catalysed by nucleoside-diphosphate kinase: DFI_04755.

Thiamine biosynthesis, prokaryotes, AIR (+ DXP/glycine) => TMP/TPP (module M00895, partly present)
Step 1: Sulfur-carrier protein <=> Adenylyl-[sulfur-carrier protein]. Reaction R07459. No gene is listed for this step.
Step 2: Adenylyl-[sulfur-carrier protein] <=> Thiocarboxy-[sulfur-carrier protein]. Reaction R07461. No gene is listed for this step.
Step 3: New starting compound: Glycine <=> Iminoglycine. Glycine + Oxygen <=> Iminoglycine + Hydrogen peroxide (R07463, EC 1.4.3.19). Catalysed by glycine oxidase: DFI_12320.
Step 4: 1-Deoxy-D-xylulose 5-phosphate + Iminoglycine + Thiocarboxy-[sulfur-carrier protein] <=> 2-[(2R,5Z)-2-Carboxy-4-methylthiazol-5(2H)-ylidene]ethyl phosphate. 1-Deoxy-D-xylulose 5-phosphate + Iminoglycine + Thiocarboxy-[sulfur-carrier protein] <=> 2-[(2R,5Z)-2-Carboxy-4-methylthiazol-5(2H)-ylidene]ethyl phosphate + Sulfur-carrier protein + 2 H2O (R10247, EC 2.8.1.10). Catalysed by thiazole synthase: DFI_12325.
Step 5: 2-[(2R,5Z)-2-Carboxy-4-methylthiazol-5(2H)-ylidene]ethyl phosphate <=> 2-(2-Carboxy-4-methylthiazol-5-yl)ethyl phosphate. Reaction R09977. No gene is listed for this step.
Step 6: New starting compound: Aminoimidazole ribotide <=> 4-Amino-2-methyl-5-(phosphooxymethyl)pyrimidine. Aminoimidazole ribotide + S-Adenosyl-L-methionine <=> 4-Amino-2-methyl-5-(phosphooxymethyl)pyrimidine + 5'-Deoxyadenosine + L-Methionine + Formate + CO (R03472, EC 4.1.99.17). Catalysed by phosphomethylpyrimidine synthase: DFI_12335.
Step 7: 4-Amino-2-methyl-5-(phosphooxymethyl)pyrimidine <=> 4-Amino-5-hydroxymethyl-2-methylpyrimidine diphosphate. ATP + 4-Amino-2-methyl-5-(phosphooxymethyl)pyrimidine <=> ADP + 4-Amino-5-hydroxymethyl-2-methylpyrimidine diphosphate (R04509, EC 2.7.4.7). Catalysed by hydroxymethylpyrimidine/phosphomethylpyrimidine kinase: DFI_12315.
Step 8: 4-Amino-5-hydroxymethyl-2-methylpyrimidine diphosphate + 2-(2-Carboxy-4-methylthiazol-5-yl)ethyl phosphate <=> Thiamin monophosphate. 4-Amino-5-hydroxymethyl-2-methylpyrimidine diphosphate + 2-(2-Carboxy-4-methylthiazol-5-yl)ethyl phosphate <=> Thiamin monophosphate + Diphosphate + CO2 (R10712, EC 2.5.1.3). Catalysed by thiamine-phosphate pyrophosphorylase: DFI_12330.
Step 9: Thiamin monophosphate <=> Thiamin diphosphate. Reaction R00617. No gene is listed for this step.

Ornithine biosynthesis, mediated by LysW, glutamate => ornithine (module M00763, partly present)
Step 1: L-Glutamate <=> LysW-L-glutamate. Reaction R10929. No gene is listed for this step.
Step 2: LysW-L-glutamate <=> LysW-L-glutamyl 5-phosphate. LysW-L-glutamate + ATP <=> LysW-L-glutamyl 5-phosphate + ADP (R10930, EC 2.7.2.19). Catalysed by [amino group carrier protein]-L-2-aminoadipate/L-glutamate 6-kinase: DFI_07545.
Step 3: LysW-L-glutamyl 5-phosphate <=> LysW-L-glutamate 5-semialdehyde. LysW-L-glutamyl 5-phosphate + NADPH + H+ <=> LysW-L-glutamate 5-semialdehyde + NADP+ + Orthophosphate (R10931, EC 1.2.1.106). Catalysed by [amino group carrier protein]-6-phospho-L-2-aminoadipate/5-phospho-L-glutamate reductase: DFI_07605.
Step 4: LysW-L-glutamate 5-semialdehyde <=> LysW-L-ornithine. LysW-L-glutamate 5-semialdehyde + L-Glutamate <=> LysW-L-ornithine + 2-Oxoglutarate (R10932, EC 2.6.1.-). Catalysed by [amino-group carrier protein]-gamma-(L-lysyl/L-ornithyl)-L-glutamate aminotransferase: DFI_08425.
Step 5: LysW-L-ornithine <=> L-Ornithine. LysW-L-ornithine + H2O <=> L-Ornithine + alpha-Aminoadipate carrier protein LysW (R10933, EC 3.5.1.132). Catalysed by [amino group carrier protein]-lysine/ornithine hydrolase: DFI_03165.

Denitrification, nitrate => nitrogen (module M00529, partly present)
Step 1: Nitrate <=> Nitrite. Nitrite + Acceptor + H2O <=> Nitrate + Reduced acceptor (R00798, EC 1.7.99.-). Catalysed by assimilatory nitrate reductase catalytic subunit: DFI_12350.
Step 2: Nitrite <=> Nitric oxide. Nitric oxide + H2O + Ferricytochrome c <=> Nitrite + Ferrocytochrome c + H+ (R00783, EC 1.7.2.1). Catalysed by nitrite reductase (NO-forming): DFI_14580. Alternatively: Nitric oxide + H2O + Oxidized azurin <=> Nitrite + Reduced azurin + H+ (R00785, EC 1.7.2.1). Catalysed by nitrite reductase (NO-forming): DFI_14580.
Step 3: Nitric oxide <=> Nitrous oxide. Reaction R00294. No gene is listed for this step.
Step 4: Nitrous oxide <=> Nitrogen. Nitrogen + 2 Ferricytochrome c + H2O <=> Nitrous oxide + 2 Ferrocytochrome c + 2 H+ (R02804, EC 1.7.2.4). Catalysed by nitrous-oxide reductase: DFI_16540.

Adenine ribonucleotide degradation, AMP => Urate (module M00958, partly present)
Step 1: AMP <=> IMP. Reaction R00181. No gene is listed for this step.
Step 2: IMP <=> Inosine. IMP + H2O <=> Inosine + Orthophosphate (R01126, EC 3.1.3.5). Catalysed by 5'-nucleotidase: DFI_05305; 5'/3'-nucleotidase: DFI_01885; 5'-nucleotidase / UDP-sugar diphosphatase: DFI_17630.
